Biosynthesis of nucleotide sugars - Gemmatimonas aurantiaca
KEGG pathway gau01250
Organism: Gemmatimonas aurantiaca (Prokaryotes > Bacteria > Gemmatimonadota > Gemmatimonas)
Genes are placed on KEGG's reference pathway by orthology. The organism may not use every step.
Class: Pathway map

## ADP-LDmanHep biosynthesis, sedoheptulose-7P => ADP-LDmanHep (module M00064, complete in this genome)
(1) Sedoheptulose 7-phosphate <=> D-glycero-beta-D-manno-Heptose 7-phosphate (R05645, EC 5.3.1.28). Catalysed by D-sedoheptulose 7-phosphate isomerase: GAU_3305.
(2) D-glycero-beta-D-manno-Heptose 7-phosphate => D-glycero-beta-D-manno-Heptose 1,7-bisphosphate. ATP + D-glycero-beta-D-manno-Heptose 7-phosphate <=> ADP + D-glycero-beta-D-manno-Heptose 1,7-bisphosphate (R05646, EC 2.7.1.167). Catalysed by D-glycero-beta-D-manno-heptose-7-phosphate kinase: rfaE (GAU_1906).
(3) D-glycero-beta-D-manno-Heptose 1,7-bisphosphate => D-glycero-beta-D-manno-Heptose 1-phosphate. D-glycero-beta-D-manno-Heptose 1,7-bisphosphate + H2O <=> D-glycero-beta-D-manno-Heptose 1-phosphate + Orthophosphate (R05647, EC 3.1.3.82). Catalysed by D-glycero-D-manno-heptose 1,7-bisphosphate phosphatase: gmhB (GAU_1281).
(4) D-glycero-beta-D-manno-Heptose 1-phosphate => ADP-D-glycero-beta-D-manno-heptose. ATP + D-glycero-beta-D-manno-Heptose 1-phosphate <=> Diphosphate + ADP-D-glycero-beta-D-manno-heptose (R05644, EC 2.7.7.70). Catalysed by D-glycero-beta-D-manno-heptose 1-phosphate adenylyltransferase: GAU_1570.
(5) ADP-D-glycero-beta-D-manno-heptose <=> ADP-L-glycero-beta-D-manno-heptose (R05176, EC 5.1.3.20). Catalysed by ADP-L-glycero-D-manno-heptose 6-epimerase: rfaD (GAU_3200).

## CMP-KDO biosynthesis, ribulose-5P => CMP-KDO (module M00063, complete in this genome)
(1) D-Ribulose 5-phosphate => D-Arabinose 5-phosphate. D-Arabinose 5-phosphate <=> D-Ribulose 5-phosphate (R01530, EC 5.3.1.13). Catalysed by arabinose-5-phosphate isomerase: kdsD (GAU_1621).
(2) D-Arabinose 5-phosphate => 3-Deoxy-D-manno-octulosonate 8-phosphate. 3-Deoxy-D-manno-octulosonate 8-phosphate + Orthophosphate <=> Phosphoenolpyruvate + D-Arabinose 5-phosphate + H2O (R03254, EC 2.5.1.55). Catalysed by 2-dehydro-3-deoxyphosphooctonate aldolase (KDO 8-P synthase): kdsA (GAU_1623).
(3) 3-Deoxy-D-manno-octulosonate 8-phosphate => 3-Deoxy-D-manno-octulosonate. 3-Deoxy-D-manno-octulosonate 8-phosphate + H2O <=> 3-Deoxy-D-manno-octulosonate + Orthophosphate (R03350, EC 3.1.3.45). Catalysed by 3-deoxy-D-manno-octulosonate 8-phosphate phosphatase (KDO 8-P phosphatase): kdsC (GAU_1622).
(4) 3-Deoxy-D-manno-octulosonate => CMP-3-deoxy-D-manno-octulosonate. CTP + 3-Deoxy-D-manno-octulosonate <=> Diphosphate + CMP-3-deoxy-D-manno-octulosonate (R03351, EC 2.7.7.38). Catalysed by 3-deoxy-manno-octulosonate cytidylyltransferase (CMP-KDO synthetase): kdsB (GAU_1625).

## GDP-D-Rha biosynthesis, GDP-Man => GDP-D-Rha (module M01018, complete in this genome)
(1) GDP-mannose => GDP-4-dehydro-6-deoxy-D-mannose. GDP-mannose <=> GDP-4-dehydro-6-deoxy-D-mannose + H2O (R00888, EC 4.2.1.47). Catalysed by GDPmannose 4,6-dehydratase: gmd (GAU_1970).
(2) GDP-4-dehydro-6-deoxy-D-mannose => GDP-6-deoxy-D-mannose. GDP-6-deoxy-D-mannose + NAD+ <=> GDP-4-dehydro-6-deoxy-D-mannose + NADH + H+ (R03397, EC 1.1.1.281). Catalysed by GDP-4-dehydro-6-deoxy-D-mannose reductase: GAU_1969. Alternatively: GDP-6-deoxy-D-mannose + NADP+ <=> GDP-4-dehydro-6-deoxy-D-mannose + NADPH + H+ (R03399, EC 1.1.1.281). Catalysed by GDP-4-dehydro-6-deoxy-D-mannose reductase: GAU_1969.

## UDP-GlcA/GalA biosynthesis, UDP-Glc => UDP-GlcA => UDP-GalA (module M00999, complete in this genome)
(1) UDP-glucose => UDP-glucuronate. UDP-glucose + H2O + 2 NAD+ <=> UDP-glucuronate + 2 NADH + 2 H+ (R00286, EC 1.1.1.22). Catalysed by UDPglucose 6-dehydrogenase: ugd (GAU_2707).
(2) UDP-glucuronate <=> UDP-D-galacturonate (R01385, EC 5.1.3.6). Catalysed by UDP-glucuronate 4-epimerase: GAU_2706.

## UDP-MurNAc biosynthesis, Fru-6P => UDP-MurNAc (module M00995, partly present)
(1) D-Fructose 6-phosphate => D-Glucosamine 6-phosphate. L-Glutamine + D-Fructose 6-phosphate <=> L-Glutamate + D-Glucosamine 6-phosphate (R00768, EC 2.6.1.16). Catalysed by glutamine---fructose-6-phosphate transaminase (isomerizing): glmS (GAU_2427).
(2) D-Glucosamine 6-phosphate => alpha-D-Glucosamine 1-phosphate. Reaction R02060. No gene is listed for this step.
(3) alpha-D-Glucosamine 1-phosphate => N-Acetyl-alpha-D-glucosamine 1-phosphate. Reaction R05332. No gene is listed for this step.
(4) N-Acetyl-alpha-D-glucosamine 1-phosphate => UDP-N-acetyl-alpha-D-glucosamine. Reaction R00416. No gene is listed for this step.
(5) UDP-N-acetyl-alpha-D-glucosamine => UDP-N-acetyl-3-(1-carboxyvinyl)-D-glucosamine. Phosphoenolpyruvate + UDP-N-acetyl-alpha-D-glucosamine <=> UDP-N-acetyl-3-(1-carboxyvinyl)-D-glucosamine + Orthophosphate (R00660, EC 2.5.1.7). Catalysed by UDP-N-acetylglucosamine 1-carboxyvinyltransferase: murA (GAU_1551).
(6) UDP-N-acetyl-3-(1-carboxyvinyl)-D-glucosamine => UDP-N-acetylmuramate. UDP-N-acetylmuramate + NAD+ <=> UDP-N-acetyl-3-(1-carboxyvinyl)-D-glucosamine + NADH + H+ (R03191, EC 1.3.1.98). Catalysed by UDP-N-acetylmuramate dehydrogenase: murB (GAU_0128). Alternatively: UDP-N-acetylmuramate + NADP+ <=> UDP-N-acetyl-3-(1-carboxyvinyl)-D-glucosamine + NADPH + H+ (R03192, EC 1.3.1.98). Catalysed by UDP-N-acetylmuramate dehydrogenase: murB.

## GDP-DDmanHep biosynthesis, sedoheptulose-7P => GDP-DDmanHep (module M01028, partly present)
(1) Sedoheptulose 7-phosphate <=> D-glycero-alpha-D-manno-Heptose 7-phosphate (R09769, EC 5.3.1.28). Catalysed by D-sedoheptulose 7-phosphate isomerase: GAU_3305.
(2) D-glycero-alpha-D-manno-Heptose 7-phosphate => D-glycero-alpha-D-manno-Heptose 1,7-bisphosphate. D-glycero-alpha-D-manno-Heptose 7-phosphate + ATP <=> D-glycero-alpha-D-manno-Heptose 1,7-bisphosphate + ADP (R09770, EC 2.7.1.168). Catalysed by D-glycero-alpha-D-manno-heptose-7-phosphate kinase: GAU_0471.
(3) D-glycero-alpha-D-manno-Heptose 1,7-bisphosphate => D-glycero-alpha-D-manno-Heptose 1-phosphate. D-glycero-alpha-D-manno-Heptose 1,7-bisphosphate + H2O <=> D-glycero-alpha-D-manno-Heptose 1-phosphate + Orthophosphate (R09771, EC 3.1.3.83). Catalysed by D-glycero-D-manno-heptose 1,7-bisphosphate phosphatase: gmhB.
(4) D-glycero-alpha-D-manno-Heptose 1-phosphate => GDP-D-glycero-alpha-D-manno-heptose. Reaction R09772. No gene is listed for this step.

## UDP-ManNAc3NAcA biosynthesis, UDP-GlcNAc => UDP-ManNAc3NAcA (module M01035, partly present)
(1) UDP-N-acetyl-alpha-D-glucosamine => UDP-N-acetyl-2-amino-2-deoxy-D-glucuronate. UDP-N-acetyl-alpha-D-glucosamine + 2 NAD+ + H2O <=> UDP-N-acetyl-2-amino-2-deoxy-D-glucuronate + 2 NADH + 2 H+ (R00421, EC 1.1.1.136). Catalysed by UDP-N-acetyl-D-glucosamine dehydrogenase: wecC (GAU_0583), GAU_1964.
(2) UDP-N-acetyl-2-amino-2-deoxy-D-glucuronate => UDP-2-acetamido-2-deoxy-alpha-D-ribo-hex-3-uluronate. UDP-N-acetyl-2-amino-2-deoxy-D-glucuronate + NAD+ <=> UDP-2-acetamido-2-deoxy-alpha-D-ribo-hex-3-uluronate + NADH + H+ (R10140, EC 1.1.1.335). Catalysed by UDP-N-acetyl-2-amino-2-deoxyglucuronate dehydrogenase: GAU_1966.
(3) UDP-2-acetamido-2-deoxy-alpha-D-ribo-hex-3-uluronate => UDP-2-acetamido-3-amino-2,3-dideoxy-alpha-D-glucuronate. Reaction R10141. No gene is listed for this step.
(4) UDP-2-acetamido-3-amino-2,3-dideoxy-alpha-D-glucuronate => UDP-2,3-diacetamido-2,3-dideoxy-alpha-D-glucuronate. Acetyl-CoA + UDP-2-acetamido-3-amino-2,3-dideoxy-alpha-D-glucuronate <=> CoA + UDP-2,3-diacetamido-2,3-dideoxy-alpha-D-glucuronate (R10100, EC 2.3.1.201). Catalysed by UDP-2-acetamido-3-amino-2,3-dideoxy-glucuronate N-acetyltransferase: GAU_1967.
(5) UDP-2,3-diacetamido-2,3-dideoxy-alpha-D-glucuronate => UDP-2,3-diacetamido-2,3-dideoxy-alpha-D-mannuronate. Reaction R09600. No gene is listed for this step.

## GDP-D-Rha4N biosynthesis, Fru-6P => GDP-D-Rha4N (module M01006, partly present)
(1) D-Fructose 6-phosphate <=> D-Mannose 6-phosphate. Reaction R00772. No gene is listed for this step.
(2) D-Mannose 6-phosphate <=> D-Mannose 1-phosphate (R01818, EC 5.4.2.8). Catalysed by phosphomannomutase: glmM (GAU_2428); phosphomannomutase / phosphoglucomutase: manB (GAU_1648).
(3) D-Mannose 1-phosphate => GDP-mannose. GTP + D-Mannose 1-phosphate <=> Diphosphate + GDP-mannose (R00885, EC 2.7.7.13). Catalysed by mannose-1-phosphate guanylyltransferase: manC (GAU_1539), GAU_3584.
(4) GDP-mannose => GDP-4-dehydro-6-deoxy-D-mannose. Reaction R00888 (gmd), as in step 1 of module M01018.
(5) GDP-4-dehydro-6-deoxy-D-mannose => GDP-4-amino-4,6-dideoxy-alpha-D-mannose. Reaction R10460. No gene is listed for this step.

## UDP-Glc biosynthesis, Glc => UDP-Glc (module M00549, partly present)
(1) alpha-D-Glucose => alpha-D-Glucose 6-phosphate. ATP + alpha-D-Glucose <=> ADP + alpha-D-Glucose 6-phosphate (R01786, EC 2.7.1.2). Catalysed by glucokinase: glk (GAU_2154).
(2) alpha-D-Glucose 6-phosphate => D-Glucose 1-phosphate. D-Glucose 1-phosphate <=> alpha-D-Glucose 6-phosphate (R00959, EC 5.4.2.2). Catalysed by phosphoglucomutase: pgm (GAU_2920); phosphomannomutase / phosphoglucomutase: manB.
(3) D-Glucose 1-phosphate => UDP-glucose. Reaction R00289. No gene is listed for this step.

## dTDP-L-Rha biosynthesis, Glc-1P => dTDP-L-Rha (module M00793, partly present)
(1) D-Glucose 1-phosphate => dTDP-glucose. dTTP + D-Glucose 1-phosphate <=> Diphosphate + dTDP-glucose (R02328, EC 2.7.7.24). Catalysed by glucose-1-phosphate thymidylyltransferase: GAU_2483, GAU_2485.
(2) dTDP-glucose => dTDP-4-oxo-6-deoxy-D-glucose. dTDP-glucose <=> dTDP-4-oxo-6-deoxy-D-glucose + H2O (R06513, EC 4.2.1.46). Catalysed by dTDP-glucose 4,6-dehydratase: rmlB (GAU_0589).
(3) dTDP-4-oxo-6-deoxy-D-glucose => dTDP-4-dehydro-beta-L-rhamnose. Reaction R06514. No gene is listed for this step.
(4) dTDP-4-dehydro-beta-L-rhamnose => dTDP-L-rhamnose. Reaction R02777. No gene is listed for this step.

## Further reactions
  1,6-Anhydro-N-acetyl-beta-muramate => N-Acetylmuramic acid 6-phosphate. ATP + 1,6-Anhydro-N-acetyl-beta-muramate + H2O <=> ADP + N-Acetylmuramic acid 6-phosphate (R12755, EC 2.7.1.170). Catalysed by anhydro-N-acetylmuramic acid kinase: GAU_0936.
  alpha-D-Galactose => alpha-D-Galactose 1-phosphate. ATP + alpha-D-Galactose <=> ADP + alpha-D-Galactose 1-phosphate (R01092, EC 2.7.1.6). Catalysed by galactokinase: galK (GAU_2482).
  UDP-N-acetyl-alpha-D-glucosamine <=> UDP-N-acetyl-D-mannosamine (R00420, EC 5.1.3.14). Catalysed by UDP-N-acetylglucosamine 2-epimerase (non-hydrolysing): wecB (GAU_0584), wecB (GAU_0868).
  UDP-glucose <=> UDP-alpha-D-galactose (R00291, EC 5.1.3.2). Catalysed by UDP-glucose 4-epimerase: GAU_1946.
  D-Glucose 1-phosphate => ADP-glucose. ATP + D-Glucose 1-phosphate <=> Diphosphate + ADP-glucose (R00948, EC 2.7.7.27). Catalysed by glucose-1-phosphate adenylyltransferase: glgC (GAU_3204).
  alpha-D-Glucose 6-phosphate <=> D-Fructose 6-phosphate (R13199, EC 5.3.1.9). Catalysed by glucose-6-phosphate isomerase: pgi (GAU_1106).
  D-Fructose => D-Fructose 6-phosphate. ATP + D-Fructose <=> ADP + D-Fructose 6-phosphate (R00760, EC 2.7.1.4). Catalysed by fructokinase: GAU_1220.

## Modules complete in this genome
  CMP-KDO biosynthesis, ribulose-5P => CMP-KDO (M00063)
  ADP-LDmanHep biosynthesis, sedoheptulose-7P => ADP-LDmanHep (M00064)
  UDP-GlcA/GalA biosynthesis, UDP-Glc => UDP-GlcA => UDP-GalA (M00999)
  GDP-D-Rha biosynthesis, GDP-Man => GDP-D-Rha (M01018)
